AGORA2 Streptococcus pneumoniae INV104: CoA synthesis
Organism: Streptococcus pneumoniae INV104
9 reactions and 11 genes.

1. acyl-carrier protein synthase, EC 2.7.8.7
   apoprotein + Coenzyme A => acyl carrier protein + proton + adenosine 3,5-bismonophosphate(4-)  (cytosol)
   Genes: INV104_RS08315

2. 2 dehydropantoate 2 reductase, EC 1.1.1.169
   2-Dehydropantoate + proton + Nicotinamide adenine dinucleotide phosphate - reduced <=> Nicotinamide adenine dinucleotide phosphate + (R)-Pantoate  (cytosol)
   Genes: INV104_RS02230

3. Pantothenate Kinase, EC 2.7.1.33
   ATP + (R)-Pantothenate => D-4-Phosphopantothenate + ADP + proton  (cytosol)
   Genes: 869269.3.895_7.peg

4. Phosphopantothenate-Cysteine Ligase, EC 6.3.2.-, 6.3.2.5
   D-4-Phosphopantothenate + ATP + L-cysteine => N-((R)-4-Phosphopantothenoyl)-L-cysteine + AMP + proton + Diphosphate  (cytosol)
   Genes: INV104_RS00860 or INV104_RS06100

5. Phosphopantothenoylcysteine Decarboxylase, EC 4.1.1.36
   N-((R)-4-Phosphopantothenoyl)-L-cysteine + proton => Carbon dioxide + Pantetheine 4-phosphate  (cytosol)
   Genes: 869269.3.1337.peg or 869269.3.190.peg

6. Phosphopantetheine Adenylyltransferase (Ec 2.7.7.3)
   ATP + proton + Pantetheine 4-phosphate => Dephospho-CoA + Diphosphate  (cytosol)
   Genes: 869269.3.2112_15.peg or 869269.3.2113_15.peg

7. Dephospho Coenzyme A Kinase, EC 2.7.1.24
   ATP + Dephospho-CoA => ADP + Coenzyme A + proton  (cytosol)
   Genes: 869269.3.1070_12.peg

8. ATP:Pantothenate 4-Phosphotransferase, EC 2.7.1.33
   ATP + pantetheine <=> ADP + proton + Pantetheine 4-phosphate  (cytosol)
   Genes: 869269.3.895_7.peg

9. (R)-4-Phosphopantothenate:L-Cysteine Ligase Ec:6.3.2.5
   D-4-Phosphopantothenate + CTP + L-cysteine => N-((R)-4-Phosphopantothenoyl)-L-cysteine + CMP + proton + Diphosphate  (cytosol)
   Genes: 869269.3.1336.peg

Genes: INV104_RS08315, 869269.3.1070_12.peg, INV104_RS02230, 869269.3.895_7.peg, 869269.3.1337.peg, 869269.3.190.peg, INV104_RS00860, INV104_RS06100, 869269.3.2112_15.peg, 869269.3.2113_15.peg, 869269.3.1336.peg